Path2Models BMID000000142444: Glycerolipid metabolism
Organism: Alcanivorax dieselolei (strain DSM 16502 / CGMCC 1.3690 / B-5)
4 reactions and 6 genes.
The model assigns no subsystems; reactions are grouped by the KEGG pathway of their KEGG reaction, so a group may be only a fragment of its pathway. Arrows are two-way because the pipeline did not curate directions.

1. acyl-CoA:1-acyl-sn-glycerol-3-phosphate 2-O-acyltransferase (MNXR7806_i), EC 2.3.1.51
   a 1,2-diacylglycerol-3-phosphate + CoA <=> 1-acyl-sn-glycerol 3-phosphate + acyl-CoA  (intracellular)
   Genes: B5T_00006 or B5T_03323
   KEGG R02241

2. acyl-CoA:sn-glycerol-3-phosphate 1-O-acyltransferase (MNXR6027_i), EC 2.3.1.15
   CoA + 1-acyl-sn-glycerol 3-phosphate <=> acyl-CoA + sn-glycerol 3-phosphate(2-)  (intracellular)
   Genes: B5T_00966 or B5T_01911 or B5T_02733
   KEGG R00851

3. ATP:glycerol 3-phosphotransferase (MNXR2771_i), EC 2.7.1.30
   H(+) + sn-glycerol 3-phosphate(2-) + ADP <=> ATP + alditol  (intracellular)
   Genes: B5T_03274
   KEGG R00847

4. sn-glycerol-3-phosphate phosphohydrolase (MNXR2452_i), EC 3.1.3.21
   H2O + sn-glycerol 3-phosphate(2-) <=> alditol + phosphate  (intracellular)
   Genes: B5T_03274
   KEGG R00841

Genes: B5T_00006, B5T_03323, B5T_00966, B5T_01911, B5T_02733, B5T_03274